ecModel_batch (SysBioChalmers/EnzymeConstrained_humanModels): Leukotriene metabolism (part 5 of 5)
Organism: Homo sapiens
994 reactions and 127 genes.

reaction | equation | compartment | EC | gene rule | PMID
HMR_1160No3: (No3) | 0.00023148 prot_O95573 [extracellular] + pmet_HMR_1160 [peroxisome] -> 6,7-dihydro-5-oxo-LTB4 [peroxisome] + ATP [peroxisome] + CoA [peroxisome] | several | - | ACSL3 | -
HMR_1160No4: (No4) | 0.00023148 prot_P33121 [extracellular] + pmet_HMR_1160 [peroxisome] -> 6,7-dihydro-5-oxo-LTB4 [peroxisome] + ATP [peroxisome] + CoA [peroxisome] | several | - | ACSL1 | -
arm_HMR_1162: (arm) | 5-oxo-12(R)-hydroxy-eicosa-(8E,10E,14Z)-trienoyl-CoA + O2 -> pmet_HMR_1162 | peroxisome | - | ACOX3 or ACOX1 | -
HMR_1162No1: (No1) | 12.8601 prot_O15254 [extracellular] + pmet_HMR_1162 [peroxisome] -> 5-oxo-12(R)-hydroxy-eicosa-(2E,8E,10E,14Z)-tetraenoyl-CoA [peroxisome] + H2O2 [peroxisome] | several | - | ACOX3 | -
HMR_1164No1: (No1) | 5-oxo-12(R)-hydroxy-eicosa-(2E,8E,10E,14Z)-tetraenoyl-CoA [peroxisome] + H2O [peroxisome] + 1.5288e-07 prot_P40939 [extracellular] + 1.5288e-07 prot_Q08426 [extracellular] + 1.5288e-07 prot_O75521 [extracellular] + 1.5288e-07 prot_P42126 [extracellular] -> 3(S),12(R)-dihydroxy-5-oxo-eicosa-(8E,10E,14Z)-trienoyl-CoA [peroxisome] | several | - | HADHA and EHHADH and ECI1 and ECI2 | -
HMR_1166No1: (No1) | 3(S),12(R)-dihydroxy-5-oxo-eicosa-(8E,10E,14Z)-trienoyl-CoA [peroxisome] + NAD+ [peroxisome] + 1.5288e-07 prot_Q08426 [extracellular] + 1.5288e-07 prot_P09110 [extracellular] + 1.5288e-07 prot_P51659 [extracellular] -> 3,5-dioxo-12(R)-hydroxy-eicosa-(8E,10E,14Z)-trienoyl-CoA [peroxisome] + H+ [peroxisome] + NADH [peroxisome] | several | - | ACAA1 and EHHADH and HSD17B4 | -
HMR_1168No1: (No1) | 3,5-dioxo-12(R)-hydroxy-eicosa-(8E,10E,14Z)-trienoyl-CoA [peroxisome] + CoA [peroxisome] + 1.8769e-05 prot_P09110 [extracellular] + 1.8769e-05 prot_Q9ULV0 [extracellular] -> 3-oxo-10(R)-hydroxy-octadeca-(6E,8E,12Z)-trienoyl-CoA [peroxisome] + acetyl-CoA [peroxisome] | several | - | ACAA1 and MYO5B | -
arm_HMR_1171: (arm) | 3-oxo-10(R)-hydroxy-octadeca-(6E,8E,12Z)-trienoyl-CoA + H2O -> pmet_HMR_1171 | peroxisome | - | ACOT7 or ACOT2 or ACOT1 | -
HMR_1171No1: (No1) | 8.4175e-07 prot_O00154 [extracellular] + pmet_HMR_1171 [peroxisome] -> 3-oxo-10(R)-hydroxy-octadeca-(6E,8E,12Z)-trienoate [peroxisome] + CoA [peroxisome] + H+ [peroxisome] | several | - | ACOT7 | -
HMR_1171No2: (No2) | 8.4175e-07 prot_P49753 [extracellular] + pmet_HMR_1171 [peroxisome] -> 3-oxo-10(R)-hydroxy-octadeca-(6E,8E,12Z)-trienoate [peroxisome] + CoA [peroxisome] + H+ [peroxisome] | several | - | ACOT2 | -
HMR_1171No3: (No3) | 8.4175e-07 prot_Q86TX2 [extracellular] + pmet_HMR_1171 [peroxisome] -> 3-oxo-10(R)-hydroxy-octadeca-(6E,8E,12Z)-trienoate [peroxisome] + CoA [peroxisome] + H+ [peroxisome] | several | - | ACOT1 | -
HMR_1162No2: (No2) | 12.8601 prot_Q15067 [extracellular] + pmet_HMR_1162 [peroxisome] -> 5-oxo-12(R)-hydroxy-eicosa-(2E,8E,10E,14Z)-tetraenoyl-CoA [peroxisome] + H2O2 [peroxisome] | several | - | ACOX1 | -
HMR_1160_REVNo2: (reversible) (No2) | 0.0095785 prot_Q96GR2 [extracellular] + pmet_HMR_1160_REV [peroxisome] -> 5-oxo-12(R)-hydroxy-eicosa-(8E,10E,14Z)-trienoyl-CoA [peroxisome] + AMP [peroxisome] + PPi [peroxisome] | several | - | ACSBG1 | -
HMR_1160_REVNo3: (reversible) (No3) | 0.0095785 prot_O95573 [extracellular] + pmet_HMR_1160_REV [peroxisome] -> 5-oxo-12(R)-hydroxy-eicosa-(8E,10E,14Z)-trienoyl-CoA [peroxisome] + AMP [peroxisome] + PPi [peroxisome] | several | - | ACSL3 | -
HMR_1160_REVNo4: (reversible) (No4) | 0.0095785 prot_P33121 [extracellular] + pmet_HMR_1160_REV [peroxisome] -> 5-oxo-12(R)-hydroxy-eicosa-(8E,10E,14Z)-trienoyl-CoA [peroxisome] + AMP [peroxisome] + PPi [peroxisome] | several | - | ACSL1 | -
HMR_1156_REVNo2: (reversible) (No2) | 2.2694e-06 prot_P04798 [extracellular] + pmet_HMR_1156_REV [peroxisome] -> 6,7-dihydro-5-oxo-LTB4 [peroxisome] + H+ [peroxisome] + NADPH [peroxisome] | several | - | CYP1A1 | -
HMR_1156_REVNo3: (reversible) (No3) | 2.2694e-06 prot_Q7Z449 [extracellular] + pmet_HMR_1156_REV [peroxisome] -> 6,7-dihydro-5-oxo-LTB4 [peroxisome] + H+ [peroxisome] + NADPH [peroxisome] | several | - | CYP2U1 | -
HMR_1156No2: (No2) | 2.1786e-05 prot_P04798 [extracellular] + pmet_HMR_1156 [peroxisome] -> 6,7-dihydro-LTB4 [peroxisome] + NADP+ [peroxisome] | several | - | CYP1A1 | -
HMR_1156No3: (No3) | 2.1786e-05 prot_Q7Z449 [extracellular] + pmet_HMR_1156 [peroxisome] -> 6,7-dihydro-LTB4 [peroxisome] + NADP+ [peroxisome] | several | - | CYP2U1 | -
HMR_1152No2: (No2) | 2.1786e-05 prot_P04798 [extracellular] + pmet_HMR_1152 [peroxisome] -> 6,7-dihydro-5-oxo-LTB4 [peroxisome] + NADP+ [peroxisome] | several | - | CYP1A1 | -
HMR_1152No3: (No3) | 2.1786e-05 prot_Q7Z449 [extracellular] + pmet_HMR_1152 [peroxisome] -> 6,7-dihydro-5-oxo-LTB4 [peroxisome] + NADP+ [peroxisome] | several | - | CYP2U1 | -
HMR_1148_REVNo2: (reversible) (No2) | 1.1431e-06 prot_P16152 [extracellular] + pmet_HMR_1148_REV [peroxisome] -> 5-oxo-6-trans-LTB4 [peroxisome] + H+ [peroxisome] + NADPH [peroxisome] | several | - | CBR1 | -
HMR_1148_REVNo3: (reversible) (No3) | 1.1431e-06 prot_O75828 [extracellular] + pmet_HMR_1148_REV [peroxisome] -> 5-oxo-6-trans-LTB4 [peroxisome] + H+ [peroxisome] + NADPH [peroxisome] | several | - | CBR3 | -
HMR_1148No2: (No2) | 1.5518e-06 prot_P16152 [extracellular] + pmet_HMR_1148 [peroxisome] -> 6-trans-LTB4 [peroxisome] + NADP+ [peroxisome] | several | - | CBR1 | -
HMR_1148No3: (No3) | 1.5518e-06 prot_O75828 [extracellular] + pmet_HMR_1148 [peroxisome] -> 6-trans-LTB4 [peroxisome] + NADP+ [peroxisome] | several | - | CBR3 | -
arm_HMR_1151: (arm) | 5-oxo-6-trans-LTB4 + H+ + NADPH -> pmet_HMR_1151 | endoplasmic reticulum | - | CYP1B1 or CYP1A1 or CYP2U1 | -
HMR_1151No1: (No1) | 2.1786e-05 prot_Q16678 [extracellular] + pmet_HMR_1151 [endoplasmic reticulum] -> 6,7-dihydro-5-oxo-LTB4 [endoplasmic reticulum] + NADP+ [endoplasmic reticulum] | several | - | CYP1B1 | -
arm_HMR_1155: (arm) | 6,7-dihydro-5-oxo-LTB4 + H+ + NADPH -> pmet_HMR_1155 | endoplasmic reticulum | - | CYP1B1 or CYP1A1 or CYP2U1 | -
HMR_1155No1: (No1) | 2.1786e-05 prot_Q16678 [extracellular] + pmet_HMR_1155 [endoplasmic reticulum] -> 6,7-dihydro-LTB4 [endoplasmic reticulum] + NADP+ [endoplasmic reticulum] | several | - | CYP1B1 | -
arm_HMR_1155_REV: (reversible) (arm) | 6,7-dihydro-LTB4 + NADP+ -> pmet_HMR_1155_REV | endoplasmic reticulum | - | CYP1B1 or CYP1A1 or CYP2U1 | -
HMR_1155_REVNo1: (reversible) (No1) | 2.2694e-06 prot_Q16678 [extracellular] + pmet_HMR_1155_REV [endoplasmic reticulum] -> 6,7-dihydro-5-oxo-LTB4 [endoplasmic reticulum] + H+ [endoplasmic reticulum] + NADPH [endoplasmic reticulum] | several | - | CYP1B1 | -
arm_HMR_1151_REV: (reversible) (arm) | 6,7-dihydro-5-oxo-LTB4 + NADP+ -> pmet_HMR_1151_REV | endoplasmic reticulum | - | CYP1B1 or CYP1A1 or CYP2U1 | -
HMR_1151_REVNo1: (reversible) (No1) | 2.2694e-06 prot_Q16678 [extracellular] + pmet_HMR_1151_REV [endoplasmic reticulum] -> 5-oxo-6-trans-LTB4 [endoplasmic reticulum] + H+ [endoplasmic reticulum] + NADPH [endoplasmic reticulum] | several | - | CYP1B1 | -
HMR_1151_REVNo2: (reversible) (No2) | 2.2694e-06 prot_P04798 [extracellular] + pmet_HMR_1151_REV [endoplasmic reticulum] -> 5-oxo-6-trans-LTB4 [endoplasmic reticulum] + H+ [endoplasmic reticulum] + NADPH [endoplasmic reticulum] | several | - | CYP1A1 | -
HMR_1151_REVNo3: (reversible) (No3) | 2.2694e-06 prot_Q7Z449 [extracellular] + pmet_HMR_1151_REV [endoplasmic reticulum] -> 5-oxo-6-trans-LTB4 [endoplasmic reticulum] + H+ [endoplasmic reticulum] + NADPH [endoplasmic reticulum] | several | - | CYP2U1 | -
arm_HMR_1159_REV: (reversible) (arm) | 6,7-dihydro-5-oxo-LTB4 + ATP + CoA -> pmet_HMR_1159_REV | endoplasmic reticulum | - | ACSL4 or ACSBG1 or ACSL3 or ACSL1 | -
HMR_1159_REVNo1: (reversible) (No1) | 0.0095785 prot_O60488 [extracellular] + pmet_HMR_1159_REV [endoplasmic reticulum] -> 5-oxo-12(R)-hydroxy-eicosa-(8E,10E,14Z)-trienoyl-CoA [endoplasmic reticulum] + AMP [endoplasmic reticulum] + PPi [endoplasmic reticulum] | several | - | ACSL4 | -
arm_HMR_1159: (arm) | 5-oxo-12(R)-hydroxy-eicosa-(8E,10E,14Z)-trienoyl-CoA + AMP + PPi -> pmet_HMR_1159 | endoplasmic reticulum | - | ACSL4 or ACSBG1 or ACSL3 or ACSL1 | -
HMR_1159No1: (No1) | 0.00023148 prot_O60488 [extracellular] + pmet_HMR_1159 [endoplasmic reticulum] -> 6,7-dihydro-5-oxo-LTB4 [endoplasmic reticulum] + ATP [endoplasmic reticulum] + CoA [endoplasmic reticulum] | several | - | ACSL4 | -
HMR_1159No2: (No2) | 0.00023148 prot_Q96GR2 [extracellular] + pmet_HMR_1159 [endoplasmic reticulum] -> 6,7-dihydro-5-oxo-LTB4 [endoplasmic reticulum] + ATP [endoplasmic reticulum] + CoA [endoplasmic reticulum] | several | - | ACSBG1 | -
HMR_1159No3: (No3) | 0.00023148 prot_O95573 [extracellular] + pmet_HMR_1159 [endoplasmic reticulum] -> 6,7-dihydro-5-oxo-LTB4 [endoplasmic reticulum] + ATP [endoplasmic reticulum] + CoA [endoplasmic reticulum] | several | - | ACSL3 | -
HMR_1159No4: (No4) | 0.00023148 prot_P33121 [extracellular] + pmet_HMR_1159 [endoplasmic reticulum] -> 6,7-dihydro-5-oxo-LTB4 [endoplasmic reticulum] + ATP [endoplasmic reticulum] + CoA [endoplasmic reticulum] | several | - | ACSL1 | -
HMR_1159_REVNo2: (reversible) (No2) | 0.0095785 prot_Q96GR2 [extracellular] + pmet_HMR_1159_REV [endoplasmic reticulum] -> 5-oxo-12(R)-hydroxy-eicosa-(8E,10E,14Z)-trienoyl-CoA [endoplasmic reticulum] + AMP [endoplasmic reticulum] + PPi [endoplasmic reticulum] | several | - | ACSBG1 | -
HMR_1159_REVNo3: (reversible) (No3) | 0.0095785 prot_O95573 [extracellular] + pmet_HMR_1159_REV [endoplasmic reticulum] -> 5-oxo-12(R)-hydroxy-eicosa-(8E,10E,14Z)-trienoyl-CoA [endoplasmic reticulum] + AMP [endoplasmic reticulum] + PPi [endoplasmic reticulum] | several | - | ACSL3 | -
HMR_1159_REVNo4: (reversible) (No4) | 0.0095785 prot_P33121 [extracellular] + pmet_HMR_1159_REV [endoplasmic reticulum] -> 5-oxo-12(R)-hydroxy-eicosa-(8E,10E,14Z)-trienoyl-CoA [endoplasmic reticulum] + AMP [endoplasmic reticulum] + PPi [endoplasmic reticulum] | several | - | ACSL1 | -
HMR_1155_REVNo2: (reversible) (No2) | 2.2694e-06 prot_P04798 [extracellular] + pmet_HMR_1155_REV [endoplasmic reticulum] -> 6,7-dihydro-5-oxo-LTB4 [endoplasmic reticulum] + H+ [endoplasmic reticulum] + NADPH [endoplasmic reticulum] | several | - | CYP1A1 | -
HMR_1155_REVNo3: (reversible) (No3) | 2.2694e-06 prot_Q7Z449 [extracellular] + pmet_HMR_1155_REV [endoplasmic reticulum] -> 6,7-dihydro-5-oxo-LTB4 [endoplasmic reticulum] + H+ [endoplasmic reticulum] + NADPH [endoplasmic reticulum] | several | - | CYP2U1 | -
HMR_1155No2: (No2) | 2.1786e-05 prot_P04798 [extracellular] + pmet_HMR_1155 [endoplasmic reticulum] -> 6,7-dihydro-LTB4 [endoplasmic reticulum] + NADP+ [endoplasmic reticulum] | several | - | CYP1A1 | -
HMR_1155No3: (No3) | 2.1786e-05 prot_Q7Z449 [extracellular] + pmet_HMR_1155 [endoplasmic reticulum] -> 6,7-dihydro-LTB4 [endoplasmic reticulum] + NADP+ [endoplasmic reticulum] | several | - | CYP2U1 | -
HMR_1151No2: (No2) | 2.1786e-05 prot_P04798 [extracellular] + pmet_HMR_1151 [endoplasmic reticulum] -> 6,7-dihydro-5-oxo-LTB4 [endoplasmic reticulum] + NADP+ [endoplasmic reticulum] | several | - | CYP1A1 | -
HMR_1151No3: (No3) | 2.1786e-05 prot_Q7Z449 [extracellular] + pmet_HMR_1151 [endoplasmic reticulum] -> 6,7-dihydro-5-oxo-LTB4 [endoplasmic reticulum] + NADP+ [endoplasmic reticulum] | several | - | CYP2U1 | -
arm_HMR_1190: (arm) | 5-oxo-(6E)-12-epi-LTB4 + H+ + NADPH -> pmet_HMR_1190 | cytosol | - | DHRS4 or CBR1 or CBR3 | -
HMR_1190No1: (No1) | 1.5518e-06 prot_Q9BTZ2 [extracellular] + pmet_HMR_1190 [cytosol] -> 6-trans-12-epi-LTB4 [cytosol] + NADP+ [cytosol] | several | - | DHRS4 | -
arm_HMR_1190_REV: (reversible) (arm) | 6-trans-12-epi-LTB4 + NADP+ -> pmet_HMR_1190_REV | cytosol | - | DHRS4 or CBR1 or CBR3 | -
HMR_1190_REVNo1: (reversible) (No1) | 1.1431e-06 prot_Q9BTZ2 [extracellular] + pmet_HMR_1190_REV [cytosol] -> 5-oxo-(6E)-12-epi-LTB4 [cytosol] + H+ [cytosol] + NADPH [cytosol] | several | - | DHRS4 | -
arm_HMR_1193: (arm) | 5-oxo-(6E)-12-epi-LTB4 + H+ + NADPH -> pmet_HMR_1193 | cytosol | - | CYP1B1 or CYP1A1 or CYP2U1 | -
HMR_1193No1: (No1) | 2.1786e-05 prot_Q16678 [extracellular] + pmet_HMR_1193 [cytosol] -> 6,7-dihydro-5-oxo-12-epi-LTB4 [cytosol] + NADP+ [cytosol] | several | - | CYP1B1 | -
arm_HMR_1193_REV: (reversible) (arm) | 6,7-dihydro-5-oxo-12-epi-LTB4 + NADP+ -> pmet_HMR_1193_REV | cytosol | - | CYP1B1 or CYP1A1 or CYP2U1 | -
HMR_1193_REVNo1: (reversible) (No1) | 2.2694e-06 prot_Q16678 [extracellular] + pmet_HMR_1193_REV [cytosol] -> 5-oxo-(6E)-12-epi-LTB4 [cytosol] + H+ [cytosol] + NADPH [cytosol] | several | - | CYP1B1 | -
HMR_1193_REVNo2: (reversible) (No2) | 2.2694e-06 prot_P04798 [extracellular] + pmet_HMR_1193_REV [cytosol] -> 5-oxo-(6E)-12-epi-LTB4 [cytosol] + H+ [cytosol] + NADPH [cytosol] | several | - | CYP1A1 | -
HMR_1193_REVNo3: (reversible) (No3) | 2.2694e-06 prot_Q7Z449 [extracellular] + pmet_HMR_1193_REV [cytosol] -> 5-oxo-(6E)-12-epi-LTB4 [cytosol] + H+ [cytosol] + NADPH [cytosol] | several | - | CYP2U1 | -
arm_HMR_1200_REV: (reversible) (arm) | 6,7-dihydro-5-oxo-12-epi-LTB4 + ATP + CoA -> pmet_HMR_1200_REV | cytosol | - | ACSL4 or ACSBG1 or ACSL3 or ACSL1 | -
HMR_1200_REVNo1: (reversible) (No1) | 0.0095785 prot_O60488 [extracellular] + pmet_HMR_1200_REV [cytosol] -> 5-oxo-12(S)-hydroxy-eicosa-(8E,10E,14Z)-trienoyl-CoA [cytosol] + AMP [cytosol] + PPi [cytosol] | several | - | ACSL4 | -
arm_HMR_1200: (arm) | 5-oxo-12(S)-hydroxy-eicosa-(8E,10E,14Z)-trienoyl-CoA + AMP + PPi -> pmet_HMR_1200 | cytosol | - | ACSL4 or ACSBG1 or ACSL3 or ACSL1 | -
HMR_1200No1: (No1) | 0.00023148 prot_O60488 [extracellular] + pmet_HMR_1200 [cytosol] -> 6,7-dihydro-5-oxo-12-epi-LTB4 [cytosol] + ATP [cytosol] + CoA [cytosol] | several | - | ACSL4 | -
HMR_1200No2: (No2) | 0.00023148 prot_Q96GR2 [extracellular] + pmet_HMR_1200 [cytosol] -> 6,7-dihydro-5-oxo-12-epi-LTB4 [cytosol] + ATP [cytosol] + CoA [cytosol] | several | - | ACSBG1 | -
HMR_1200No3: (No3) | 0.00023148 prot_O95573 [extracellular] + pmet_HMR_1200 [cytosol] -> 6,7-dihydro-5-oxo-12-epi-LTB4 [cytosol] + ATP [cytosol] + CoA [cytosol] | several | - | ACSL3 | -
HMR_1200No4: (No4) | 0.00023148 prot_P33121 [extracellular] + pmet_HMR_1200 [cytosol] -> 6,7-dihydro-5-oxo-12-epi-LTB4 [cytosol] + ATP [cytosol] + CoA [cytosol] | several | - | ACSL1 | -
HMR_1200_REVNo2: (reversible) (No2) | 0.0095785 prot_Q96GR2 [extracellular] + pmet_HMR_1200_REV [cytosol] -> 5-oxo-12(S)-hydroxy-eicosa-(8E,10E,14Z)-trienoyl-CoA [cytosol] + AMP [cytosol] + PPi [cytosol] | several | - | ACSBG1 | -
HMR_1200_REVNo3: (reversible) (No3) | 0.0095785 prot_O95573 [extracellular] + pmet_HMR_1200_REV [cytosol] -> 5-oxo-12(S)-hydroxy-eicosa-(8E,10E,14Z)-trienoyl-CoA [cytosol] + AMP [cytosol] + PPi [cytosol] | several | - | ACSL3 | -
HMR_1200_REVNo4: (reversible) (No4) | 0.0095785 prot_P33121 [extracellular] + pmet_HMR_1200_REV [cytosol] -> 5-oxo-12(S)-hydroxy-eicosa-(8E,10E,14Z)-trienoyl-CoA [cytosol] + AMP [cytosol] + PPi [cytosol] | several | - | ACSL1 | -
HMR_1193No2: (No2) | 2.1786e-05 prot_P04798 [extracellular] + pmet_HMR_1193 [cytosol] -> 6,7-dihydro-5-oxo-12-epi-LTB4 [cytosol] + NADP+ [cytosol] | several | - | CYP1A1 | -
HMR_1193No3: (No3) | 2.1786e-05 prot_Q7Z449 [extracellular] + pmet_HMR_1193 [cytosol] -> 6,7-dihydro-5-oxo-12-epi-LTB4 [cytosol] + NADP+ [cytosol] | several | - | CYP2U1 | -
HMR_1190_REVNo2: (reversible) (No2) | 1.1431e-06 prot_P16152 [extracellular] + pmet_HMR_1190_REV [cytosol] -> 5-oxo-(6E)-12-epi-LTB4 [cytosol] + H+ [cytosol] + NADPH [cytosol] | several | - | CBR1 | -
HMR_1190_REVNo3: (reversible) (No3) | 1.1431e-06 prot_O75828 [extracellular] + pmet_HMR_1190_REV [cytosol] -> 5-oxo-(6E)-12-epi-LTB4 [cytosol] + H+ [cytosol] + NADPH [cytosol] | several | - | CBR3 | -
HMR_1190No2: (No2) | 1.5518e-06 prot_P16152 [extracellular] + pmet_HMR_1190 [cytosol] -> 6-trans-12-epi-LTB4 [cytosol] + NADP+ [cytosol] | several | - | CBR1 | -
HMR_1190No3: (No3) | 1.5518e-06 prot_O75828 [extracellular] + pmet_HMR_1190 [cytosol] -> 6-trans-12-epi-LTB4 [cytosol] + NADP+ [cytosol] | several | - | CBR3 | -
arm_HMR_1191: (arm) | 5-oxo-(6E)-12-epi-LTB4 + H+ + NADPH -> pmet_HMR_1191 | mitochondria | - | DHRS4 or CBR1 or CBR3 | -
HMR_1191No1: (No1) | 1.5518e-06 prot_Q9BTZ2 [extracellular] + pmet_HMR_1191 [mitochondria] -> 6-trans-12-epi-LTB4 [mitochondria] + NADP+ [mitochondria] | several | - | DHRS4 | -
arm_HMR_1191_REV: (reversible) (arm) | 6-trans-12-epi-LTB4 + NADP+ -> pmet_HMR_1191_REV | mitochondria | - | DHRS4 or CBR1 or CBR3 | -
HMR_1191_REVNo1: (reversible) (No1) | 1.1431e-06 prot_Q9BTZ2 [extracellular] + pmet_HMR_1191_REV [mitochondria] -> 5-oxo-(6E)-12-epi-LTB4 [mitochondria] + H+ [mitochondria] + NADPH [mitochondria] | several | - | DHRS4 | -
arm_HMR_1194: (arm) | 5-oxo-(6E)-12-epi-LTB4 + H+ + NADPH -> pmet_HMR_1194 | mitochondria | - | CYP1B1 or CYP1A1 or CYP2U1 | -
HMR_1194No1: (No1) | 2.1786e-05 prot_Q16678 [extracellular] + pmet_HMR_1194 [mitochondria] -> 6,7-dihydro-5-oxo-12-epi-LTB4 [mitochondria] + NADP+ [mitochondria] | several | - | CYP1B1 | -
arm_HMR_1194_REV: (reversible) (arm) | 6,7-dihydro-5-oxo-12-epi-LTB4 + NADP+ -> pmet_HMR_1194_REV | mitochondria | - | CYP1B1 or CYP1A1 or CYP2U1 | -
HMR_1194_REVNo1: (reversible) (No1) | 2.2694e-06 prot_Q16678 [extracellular] + pmet_HMR_1194_REV [mitochondria] -> 5-oxo-(6E)-12-epi-LTB4 [mitochondria] + H+ [mitochondria] + NADPH [mitochondria] | several | - | CYP1B1 | -
HMR_1194_REVNo2: (reversible) (No2) | 2.2694e-06 prot_P04798 [extracellular] + pmet_HMR_1194_REV [mitochondria] -> 5-oxo-(6E)-12-epi-LTB4 [mitochondria] + H+ [mitochondria] + NADPH [mitochondria] | several | - | CYP1A1 | -
HMR_1194_REVNo3: (reversible) (No3) | 2.2694e-06 prot_Q7Z449 [extracellular] + pmet_HMR_1194_REV [mitochondria] -> 5-oxo-(6E)-12-epi-LTB4 [mitochondria] + H+ [mitochondria] + NADPH [mitochondria] | several | - | CYP2U1 | -
arm_HMR_1201_REV: (reversible) (arm) | 6,7-dihydro-5-oxo-12-epi-LTB4 + ATP + CoA -> pmet_HMR_1201_REV | mitochondria | - | ACSL4 or ACSBG1 or ACSL3 or ACSL1 | -
HMR_1201_REVNo1: (reversible) (No1) | 0.0095785 prot_O60488 [extracellular] + pmet_HMR_1201_REV [mitochondria] -> 5-oxo-12(S)-hydroxy-eicosa-(8E,10E,14Z)-trienoyl-CoA [mitochondria] + AMP [mitochondria] + PPi [mitochondria] | several | - | ACSL4 | -
arm_HMR_1201: (arm) | 5-oxo-12(S)-hydroxy-eicosa-(8E,10E,14Z)-trienoyl-CoA + AMP + PPi -> pmet_HMR_1201 | mitochondria | - | ACSL4 or ACSBG1 or ACSL3 or ACSL1 | -
HMR_1201No1: (No1) | 0.00023148 prot_O60488 [extracellular] + pmet_HMR_1201 [mitochondria] -> 6,7-dihydro-5-oxo-12-epi-LTB4 [mitochondria] + ATP [mitochondria] + CoA [mitochondria] | several | - | ACSL4 | -
HMR_1201No2: (No2) | 0.00023148 prot_Q96GR2 [extracellular] + pmet_HMR_1201 [mitochondria] -> 6,7-dihydro-5-oxo-12-epi-LTB4 [mitochondria] + ATP [mitochondria] + CoA [mitochondria] | several | - | ACSBG1 | -
HMR_1201No3: (No3) | 0.00023148 prot_O95573 [extracellular] + pmet_HMR_1201 [mitochondria] -> 6,7-dihydro-5-oxo-12-epi-LTB4 [mitochondria] + ATP [mitochondria] + CoA [mitochondria] | several | - | ACSL3 | -
HMR_1201No4: (No4) | 0.00023148 prot_P33121 [extracellular] + pmet_HMR_1201 [mitochondria] -> 6,7-dihydro-5-oxo-12-epi-LTB4 [mitochondria] + ATP [mitochondria] + CoA [mitochondria] | several | - | ACSL1 | -
arm_HMR_1204: (arm) | 5-oxo-12(S)-hydroxy-eicosa-(8E,10E,14Z)-trienoyl-CoA + O2 -> pmet_HMR_1204 | mitochondria | - | ACOX3 or ACOX1 | -
HMR_1204No1: (No1) | 12.8601 prot_O15254 [extracellular] + pmet_HMR_1204 [mitochondria] -> 5-oxo-12(S)-hydroxy-eicosa-(2E,8E,10E,14Z)-tetraenoyl-CoA [mitochondria] + H2O2 [mitochondria] | several | - | ACOX3 | -
HMR_1206No1: (No1) | 5-oxo-12(S)-hydroxy-eicosa-(2E,8E,10E,14Z)-tetraenoyl-CoA [mitochondria] + H2O [mitochondria] + 4.9017e-08 prot_P30084 [extracellular] + 4.9017e-08 prot_P40939 [extracellular] + 4.9017e-08 prot_Q08426 [extracellular] -> 3(S),12(S)-dihydroxy-5-oxo-eicosa-(8E,10E,14Z)-trienoyl-CoA [mitochondria] | several | - | HADHA and EHHADH and ECHS1 | -
HMR_1208No1: (No1) | 3(S),12(S)-dihydroxy-5-oxo-eicosa-(8E,10E,14Z)-trienoyl-CoA [mitochondria] + NAD+ [mitochondria] + 1.5288e-07 prot_P40939 [extracellular] + 1.5288e-07 prot_Q16836 [extracellular] + 1.5288e-07 prot_Q99714 [extracellular] -> 3,5-dioxo-12(S)-hydroxy-eicosa-(8E,10E,14Z)-trienoyl-CoA [mitochondria] + H+ [mitochondria] + NADH [mitochondria] | several | - | HSD17B10 and HADHA and HADH | -
HMR_1210No1: (No1) | 3,5-dioxo-12(S)-hydroxy-eicosa-(8E,10E,14Z)-trienoyl-CoA [mitochondria] + CoA [mitochondria] + 1.8769e-05 prot_P40939 [extracellular] + 1.8769e-05 prot_P42765 [extracellular] + 1.8769e-05 prot_P55084 [extracellular] -> 3-oxo-10(S)-hydroxy-octadeca-(6E,8E,12Z)-trienoyl-CoA [mitochondria] + acetyl-CoA [mitochondria] | several | - | HADHA and HADHB and ACAA2 | -
arm_HMR_1212: (arm) | 3-oxo-10(S)-hydroxy-octadeca-(6E,8E,12Z)-trienoyl-CoA + H2O -> pmet_HMR_1212 | mitochondria | - | ACOT7 or ACOT2 or ACOT1 | -
HMR_1212No1: (No1) | 8.4175e-07 prot_O00154 [extracellular] + pmet_HMR_1212 [mitochondria] -> 3-oxo-10(S)-hydroxy-octadeca-(6E,8E,12Z)-trienoate [mitochondria] + CoA [mitochondria] + H+ [mitochondria] | several | - | ACOT7 | -
HMR_1212No2: (No2) | 8.4175e-07 prot_P49753 [extracellular] + pmet_HMR_1212 [mitochondria] -> 3-oxo-10(S)-hydroxy-octadeca-(6E,8E,12Z)-trienoate [mitochondria] + CoA [mitochondria] + H+ [mitochondria] | several | - | ACOT2 | -
HMR_1212No3: (No3) | 8.4175e-07 prot_Q86TX2 [extracellular] + pmet_HMR_1212 [mitochondria] -> 3-oxo-10(S)-hydroxy-octadeca-(6E,8E,12Z)-trienoate [mitochondria] + CoA [mitochondria] + H+ [mitochondria] | several | - | ACOT1 | -
HMR_1204No2: (No2) | 12.8601 prot_Q15067 [extracellular] + pmet_HMR_1204 [mitochondria] -> 5-oxo-12(S)-hydroxy-eicosa-(2E,8E,10E,14Z)-tetraenoyl-CoA [mitochondria] + H2O2 [mitochondria] | several | - | ACOX1 | -
HMR_1201_REVNo2: (reversible) (No2) | 0.0095785 prot_Q96GR2 [extracellular] + pmet_HMR_1201_REV [mitochondria] -> 5-oxo-12(S)-hydroxy-eicosa-(8E,10E,14Z)-trienoyl-CoA [mitochondria] + AMP [mitochondria] + PPi [mitochondria] | several | - | ACSBG1 | -
HMR_1201_REVNo3: (reversible) (No3) | 0.0095785 prot_O95573 [extracellular] + pmet_HMR_1201_REV [mitochondria] -> 5-oxo-12(S)-hydroxy-eicosa-(8E,10E,14Z)-trienoyl-CoA [mitochondria] + AMP [mitochondria] + PPi [mitochondria] | several | - | ACSL3 | -
HMR_1201_REVNo4: (reversible) (No4) | 0.0095785 prot_P33121 [extracellular] + pmet_HMR_1201_REV [mitochondria] -> 5-oxo-12(S)-hydroxy-eicosa-(8E,10E,14Z)-trienoyl-CoA [mitochondria] + AMP [mitochondria] + PPi [mitochondria] | several | - | ACSL1 | -
HMR_1194No2: (No2) | 2.1786e-05 prot_P04798 [extracellular] + pmet_HMR_1194 [mitochondria] -> 6,7-dihydro-5-oxo-12-epi-LTB4 [mitochondria] + NADP+ [mitochondria] | several | - | CYP1A1 | -
HMR_1194No3: (No3) | 2.1786e-05 prot_Q7Z449 [extracellular] + pmet_HMR_1194 [mitochondria] -> 6,7-dihydro-5-oxo-12-epi-LTB4 [mitochondria] + NADP+ [mitochondria] | several | - | CYP2U1 | -
HMR_1191_REVNo2: (reversible) (No2) | 1.1431e-06 prot_P16152 [extracellular] + pmet_HMR_1191_REV [mitochondria] -> 5-oxo-(6E)-12-epi-LTB4 [mitochondria] + H+ [mitochondria] + NADPH [mitochondria] | several | - | CBR1 | -
HMR_1191_REVNo3: (reversible) (No3) | 1.1431e-06 prot_O75828 [extracellular] + pmet_HMR_1191_REV [mitochondria] -> 5-oxo-(6E)-12-epi-LTB4 [mitochondria] + H+ [mitochondria] + NADPH [mitochondria] | several | - | CBR3 | -
HMR_1191No2: (No2) | 1.5518e-06 prot_P16152 [extracellular] + pmet_HMR_1191 [mitochondria] -> 6-trans-12-epi-LTB4 [mitochondria] + NADP+ [mitochondria] | several | - | CBR1 | -
HMR_1191No3: (No3) | 1.5518e-06 prot_O75828 [extracellular] + pmet_HMR_1191 [mitochondria] -> 6-trans-12-epi-LTB4 [mitochondria] + NADP+ [mitochondria] | several | - | CBR3 | -
arm_HMR_1192: (arm) | 5-oxo-(6E)-12-epi-LTB4 + H+ + NADPH -> pmet_HMR_1192 | peroxisome | - | DHRS4 or CBR1 or CBR3 | -
HMR_1192No1: (No1) | 1.5518e-06 prot_Q9BTZ2 [extracellular] + pmet_HMR_1192 [peroxisome] -> 6-trans-12-epi-LTB4 [peroxisome] + NADP+ [peroxisome] | several | - | DHRS4 | -
arm_HMR_1192_REV: (reversible) (arm) | 6-trans-12-epi-LTB4 + NADP+ -> pmet_HMR_1192_REV | peroxisome | - | DHRS4 or CBR1 or CBR3 | -
HMR_1192_REVNo1: (reversible) (No1) | 1.1431e-06 prot_Q9BTZ2 [extracellular] + pmet_HMR_1192_REV [peroxisome] -> 5-oxo-(6E)-12-epi-LTB4 [peroxisome] + H+ [peroxisome] + NADPH [peroxisome] | several | - | DHRS4 | -
arm_HMR_1196: (arm) | 5-oxo-(6E)-12-epi-LTB4 + H+ + NADPH -> pmet_HMR_1196 | peroxisome | - | CYP1B1 or CYP1A1 or CYP2U1 | -
HMR_1196No1: (No1) | 2.1786e-05 prot_Q16678 [extracellular] + pmet_HMR_1196 [peroxisome] -> 6,7-dihydro-5-oxo-12-epi-LTB4 [peroxisome] + NADP+ [peroxisome] | several | - | CYP1B1 | -
arm_HMR_1196_REV: (reversible) (arm) | 6,7-dihydro-5-oxo-12-epi-LTB4 + NADP+ -> pmet_HMR_1196_REV | peroxisome | - | CYP1B1 or CYP1A1 or CYP2U1 | -
HMR_1196_REVNo1: (reversible) (No1) | 2.2694e-06 prot_Q16678 [extracellular] + pmet_HMR_1196_REV [peroxisome] -> 5-oxo-(6E)-12-epi-LTB4 [peroxisome] + H+ [peroxisome] + NADPH [peroxisome] | several | - | CYP1B1 | -
HMR_1196_REVNo2: (reversible) (No2) | 2.2694e-06 prot_P04798 [extracellular] + pmet_HMR_1196_REV [peroxisome] -> 5-oxo-(6E)-12-epi-LTB4 [peroxisome] + H+ [peroxisome] + NADPH [peroxisome] | several | - | CYP1A1 | -
HMR_1196_REVNo3: (reversible) (No3) | 2.2694e-06 prot_Q7Z449 [extracellular] + pmet_HMR_1196_REV [peroxisome] -> 5-oxo-(6E)-12-epi-LTB4 [peroxisome] + H+ [peroxisome] + NADPH [peroxisome] | several | - | CYP2U1 | -
arm_HMR_1203_REV: (reversible) (arm) | 6,7-dihydro-5-oxo-12-epi-LTB4 + ATP + CoA -> pmet_HMR_1203_REV | peroxisome | - | ACSL4 or ACSBG1 or ACSL3 or ACSL1 | -
HMR_1203_REVNo1: (reversible) (No1) | 0.0095785 prot_O60488 [extracellular] + pmet_HMR_1203_REV [peroxisome] -> 5-oxo-12(S)-hydroxy-eicosa-(8E,10E,14Z)-trienoyl-CoA [peroxisome] + AMP [peroxisome] + PPi [peroxisome] | several | - | ACSL4 | -
arm_HMR_1203: (arm) | 5-oxo-12(S)-hydroxy-eicosa-(8E,10E,14Z)-trienoyl-CoA + AMP + PPi -> pmet_HMR_1203 | peroxisome | - | ACSL4 or ACSBG1 or ACSL3 or ACSL1 | -
HMR_1203No1: (No1) | 0.00023148 prot_O60488 [extracellular] + pmet_HMR_1203 [peroxisome] -> 6,7-dihydro-5-oxo-12-epi-LTB4 [peroxisome] + ATP [peroxisome] + CoA [peroxisome] | several | - | ACSL4 | -
HMR_1203No2: (No2) | 0.00023148 prot_Q96GR2 [extracellular] + pmet_HMR_1203 [peroxisome] -> 6,7-dihydro-5-oxo-12-epi-LTB4 [peroxisome] + ATP [peroxisome] + CoA [peroxisome] | several | - | ACSBG1 | -
HMR_1203No3: (No3) | 0.00023148 prot_O95573 [extracellular] + pmet_HMR_1203 [peroxisome] -> 6,7-dihydro-5-oxo-12-epi-LTB4 [peroxisome] + ATP [peroxisome] + CoA [peroxisome] | several | - | ACSL3 | -
HMR_1203No4: (No4) | 0.00023148 prot_P33121 [extracellular] + pmet_HMR_1203 [peroxisome] -> 6,7-dihydro-5-oxo-12-epi-LTB4 [peroxisome] + ATP [peroxisome] + CoA [peroxisome] | several | - | ACSL1 | -
arm_HMR_1205: (arm) | 5-oxo-12(S)-hydroxy-eicosa-(8E,10E,14Z)-trienoyl-CoA + O2 -> pmet_HMR_1205 | peroxisome | - | ACOX3 or ACOX1 | -
HMR_1205No1: (No1) | 12.8601 prot_O15254 [extracellular] + pmet_HMR_1205 [peroxisome] -> 5-oxo-12(S)-hydroxy-eicosa-(2E,8E,10E,14Z)-tetraenoyl-CoA [peroxisome] + H2O2 [peroxisome] | several | - | ACOX3 | -
HMR_1207No1: (No1) | 5-oxo-12(S)-hydroxy-eicosa-(2E,8E,10E,14Z)-tetraenoyl-CoA [peroxisome] + H2O [peroxisome] + 1.5288e-07 prot_P40939 [extracellular] + 1.5288e-07 prot_Q08426 [extracellular] + 1.5288e-07 prot_O75521 [extracellular] + 1.5288e-07 prot_P42126 [extracellular] -> 3(S),12(S)-dihydroxy-5-oxo-eicosa-(8E,10E,14Z)-trienoyl-CoA [peroxisome] | several | - | HADHA and EHHADH and ECI1 and ECI2 | -
HMR_1209No1: (No1) | 3(S),12(S)-dihydroxy-5-oxo-eicosa-(8E,10E,14Z)-trienoyl-CoA [peroxisome] + NAD+ [peroxisome] + 1.5288e-07 prot_Q08426 [extracellular] + 1.5288e-07 prot_P09110 [extracellular] + 1.5288e-07 prot_P51659 [extracellular] -> 3,5-dioxo-12(S)-hydroxy-eicosa-(8E,10E,14Z)-trienoyl-CoA [peroxisome] + H+ [peroxisome] + NADH [peroxisome] | several | - | ACAA1 and EHHADH and HSD17B4 | -
HMR_1211No1: (No1) | 3,5-dioxo-12(S)-hydroxy-eicosa-(8E,10E,14Z)-trienoyl-CoA [peroxisome] + CoA [peroxisome] + 1.8769e-05 prot_P09110 [extracellular] + 1.8769e-05 prot_Q9ULV0 [extracellular] -> 3-oxo-10(S)-hydroxy-octadeca-(6E,8E,12Z)-trienoyl-CoA [peroxisome] + acetyl-CoA [peroxisome] | several | - | ACAA1 and MYO5B | -
arm_HMR_1213: (arm) | 3-oxo-10(S)-hydroxy-octadeca-(6E,8E,12Z)-trienoyl-CoA + H2O -> pmet_HMR_1213 | peroxisome | - | ACOT7 or ACOT2 or ACOT1 | -
HMR_1213No1: (No1) | 8.4175e-07 prot_O00154 [extracellular] + pmet_HMR_1213 [peroxisome] -> 3-oxo-10(S)-hydroxy-octadeca-(6E,8E,12Z)-trienoate [peroxisome] + CoA [peroxisome] + H+ [peroxisome] | several | - | ACOT7 | -
HMR_1213No2: (No2) | 8.4175e-07 prot_P49753 [extracellular] + pmet_HMR_1213 [peroxisome] -> 3-oxo-10(S)-hydroxy-octadeca-(6E,8E,12Z)-trienoate [peroxisome] + CoA [peroxisome] + H+ [peroxisome] | several | - | ACOT2 | -
HMR_1213No3: (No3) | 8.4175e-07 prot_Q86TX2 [extracellular] + pmet_HMR_1213 [peroxisome] -> 3-oxo-10(S)-hydroxy-octadeca-(6E,8E,12Z)-trienoate [peroxisome] + CoA [peroxisome] + H+ [peroxisome] | several | - | ACOT1 | -
HMR_1205No2: (No2) | 12.8601 prot_Q15067 [extracellular] + pmet_HMR_1205 [peroxisome] -> 5-oxo-12(S)-hydroxy-eicosa-(2E,8E,10E,14Z)-tetraenoyl-CoA [peroxisome] + H2O2 [peroxisome] | several | - | ACOX1 | -
HMR_1203_REVNo2: (reversible) (No2) | 0.0095785 prot_Q96GR2 [extracellular] + pmet_HMR_1203_REV [peroxisome] -> 5-oxo-12(S)-hydroxy-eicosa-(8E,10E,14Z)-trienoyl-CoA [peroxisome] + AMP [peroxisome] + PPi [peroxisome] | several | - | ACSBG1 | -
HMR_1203_REVNo3: (reversible) (No3) | 0.0095785 prot_O95573 [extracellular] + pmet_HMR_1203_REV [peroxisome] -> 5-oxo-12(S)-hydroxy-eicosa-(8E,10E,14Z)-trienoyl-CoA [peroxisome] + AMP [peroxisome] + PPi [peroxisome] | several | - | ACSL3 | -
HMR_1203_REVNo4: (reversible) (No4) | 0.0095785 prot_P33121 [extracellular] + pmet_HMR_1203_REV [peroxisome] -> 5-oxo-12(S)-hydroxy-eicosa-(8E,10E,14Z)-trienoyl-CoA [peroxisome] + AMP [peroxisome] + PPi [peroxisome] | several | - | ACSL1 | -
HMR_1196No2: (No2) | 2.1786e-05 prot_P04798 [extracellular] + pmet_HMR_1196 [peroxisome] -> 6,7-dihydro-5-oxo-12-epi-LTB4 [peroxisome] + NADP+ [peroxisome] | several | - | CYP1A1 | -
HMR_1196No3: (No3) | 2.1786e-05 prot_Q7Z449 [extracellular] + pmet_HMR_1196 [peroxisome] -> 6,7-dihydro-5-oxo-12-epi-LTB4 [peroxisome] + NADP+ [peroxisome] | several | - | CYP2U1 | -
HMR_1192_REVNo2: (reversible) (No2) | 1.1431e-06 prot_P16152 [extracellular] + pmet_HMR_1192_REV [peroxisome] -> 5-oxo-(6E)-12-epi-LTB4 [peroxisome] + H+ [peroxisome] + NADPH [peroxisome] | several | - | CBR1 | -
HMR_1192_REVNo3: (reversible) (No3) | 1.1431e-06 prot_O75828 [extracellular] + pmet_HMR_1192_REV [peroxisome] -> 5-oxo-(6E)-12-epi-LTB4 [peroxisome] + H+ [peroxisome] + NADPH [peroxisome] | several | - | CBR3 | -
HMR_1192No2: (No2) | 1.5518e-06 prot_P16152 [extracellular] + pmet_HMR_1192 [peroxisome] -> 6-trans-12-epi-LTB4 [peroxisome] + NADP+ [peroxisome] | several | - | CBR1 | -
HMR_1192No3: (No3) | 1.5518e-06 prot_O75828 [extracellular] + pmet_HMR_1192 [peroxisome] -> 6-trans-12-epi-LTB4 [peroxisome] + NADP+ [peroxisome] | several | - | CBR3 | -
arm_HMR_1195: (arm) | 5-oxo-(6E)-12-epi-LTB4 + H+ + NADPH -> pmet_HMR_1195 | endoplasmic reticulum | - | CYP1B1 or CYP1A1 or CYP2U1 | -
HMR_1195No1: (No1) | 2.1786e-05 prot_Q16678 [extracellular] + pmet_HMR_1195 [endoplasmic reticulum] -> 6,7-dihydro-5-oxo-12-epi-LTB4 [endoplasmic reticulum] + NADP+ [endoplasmic reticulum] | several | - | CYP1B1 | -
arm_HMR_1195_REV: (reversible) (arm) | 6,7-dihydro-5-oxo-12-epi-LTB4 + NADP+ -> pmet_HMR_1195_REV | endoplasmic reticulum | - | CYP1B1 or CYP1A1 or CYP2U1 | -
HMR_1195_REVNo1: (reversible) (No1) | 2.2694e-06 prot_Q16678 [extracellular] + pmet_HMR_1195_REV [endoplasmic reticulum] -> 5-oxo-(6E)-12-epi-LTB4 [endoplasmic reticulum] + H+ [endoplasmic reticulum] + NADPH [endoplasmic reticulum] | several | - | CYP1B1 | -
HMR_1195_REVNo2: (reversible) (No2) | 2.2694e-06 prot_P04798 [extracellular] + pmet_HMR_1195_REV [endoplasmic reticulum] -> 5-oxo-(6E)-12-epi-LTB4 [endoplasmic reticulum] + H+ [endoplasmic reticulum] + NADPH [endoplasmic reticulum] | several | - | CYP1A1 | -
HMR_1195_REVNo3: (reversible) (No3) | 2.2694e-06 prot_Q7Z449 [extracellular] + pmet_HMR_1195_REV [endoplasmic reticulum] -> 5-oxo-(6E)-12-epi-LTB4 [endoplasmic reticulum] + H+ [endoplasmic reticulum] + NADPH [endoplasmic reticulum] | several | - | CYP2U1 | -
arm_HMR_1202_REV: (reversible) (arm) | 6,7-dihydro-5-oxo-12-epi-LTB4 + ATP + CoA -> pmet_HMR_1202_REV | endoplasmic reticulum | - | ACSL4 or ACSBG1 or ACSL3 or ACSL1 | -
HMR_1202_REVNo1: (reversible) (No1) | 0.0095785 prot_O60488 [extracellular] + pmet_HMR_1202_REV [endoplasmic reticulum] -> 5-oxo-12(S)-hydroxy-eicosa-(8E,10E,14Z)-trienoyl-CoA [endoplasmic reticulum] + AMP [endoplasmic reticulum] + PPi [endoplasmic reticulum] | several | - | ACSL4 | -
arm_HMR_1202: (arm) | 5-oxo-12(S)-hydroxy-eicosa-(8E,10E,14Z)-trienoyl-CoA + AMP + PPi -> pmet_HMR_1202 | endoplasmic reticulum | - | ACSL4 or ACSBG1 or ACSL3 or ACSL1 | -
HMR_1202No1: (No1) | 0.00023148 prot_O60488 [extracellular] + pmet_HMR_1202 [endoplasmic reticulum] -> 6,7-dihydro-5-oxo-12-epi-LTB4 [endoplasmic reticulum] + ATP [endoplasmic reticulum] + CoA [endoplasmic reticulum] | several | - | ACSL4 | -
HMR_1202No2: (No2) | 0.00023148 prot_Q96GR2 [extracellular] + pmet_HMR_1202 [endoplasmic reticulum] -> 6,7-dihydro-5-oxo-12-epi-LTB4 [endoplasmic reticulum] + ATP [endoplasmic reticulum] + CoA [endoplasmic reticulum] | several | - | ACSBG1 | -
HMR_1202No3: (No3) | 0.00023148 prot_O95573 [extracellular] + pmet_HMR_1202 [endoplasmic reticulum] -> 6,7-dihydro-5-oxo-12-epi-LTB4 [endoplasmic reticulum] + ATP [endoplasmic reticulum] + CoA [endoplasmic reticulum] | several | - | ACSL3 | -
HMR_1202No4: (No4) | 0.00023148 prot_P33121 [extracellular] + pmet_HMR_1202 [endoplasmic reticulum] -> 6,7-dihydro-5-oxo-12-epi-LTB4 [endoplasmic reticulum] + ATP [endoplasmic reticulum] + CoA [endoplasmic reticulum] | several | - | ACSL1 | -
HMR_1202_REVNo2: (reversible) (No2) | 0.0095785 prot_Q96GR2 [extracellular] + pmet_HMR_1202_REV [endoplasmic reticulum] -> 5-oxo-12(S)-hydroxy-eicosa-(8E,10E,14Z)-trienoyl-CoA [endoplasmic reticulum] + AMP [endoplasmic reticulum] + PPi [endoplasmic reticulum] | several | - | ACSBG1 | -
HMR_1202_REVNo3: (reversible) (No3) | 0.0095785 prot_O95573 [extracellular] + pmet_HMR_1202_REV [endoplasmic reticulum] -> 5-oxo-12(S)-hydroxy-eicosa-(8E,10E,14Z)-trienoyl-CoA [endoplasmic reticulum] + AMP [endoplasmic reticulum] + PPi [endoplasmic reticulum] | several | - | ACSL3 | -
HMR_1202_REVNo4: (reversible) (No4) | 0.0095785 prot_P33121 [extracellular] + pmet_HMR_1202_REV [endoplasmic reticulum] -> 5-oxo-12(S)-hydroxy-eicosa-(8E,10E,14Z)-trienoyl-CoA [endoplasmic reticulum] + AMP [endoplasmic reticulum] + PPi [endoplasmic reticulum] | several | - | ACSL1 | -
HMR_1195No2: (No2) | 2.1786e-05 prot_P04798 [extracellular] + pmet_HMR_1195 [endoplasmic reticulum] -> 6,7-dihydro-5-oxo-12-epi-LTB4 [endoplasmic reticulum] + NADP+ [endoplasmic reticulum] | several | - | CYP1A1 | -
HMR_1195No3: (No3) | 2.1786e-05 prot_Q7Z449 [extracellular] + pmet_HMR_1195 [endoplasmic reticulum] -> 6,7-dihydro-5-oxo-12-epi-LTB4 [endoplasmic reticulum] + NADP+ [endoplasmic reticulum] | several | - | CYP2U1 | -
arm_HMR_1265: (arm) | 10,11-dihydro-LTB4-CoA + AMP + PPi -> pmet_HMR_1265 | endoplasmic reticulum | - | ACSL4 or ACSBG1 or ACSL3 or ACSL1 | -
HMR_1265No1: (No1) | 0.00023148 prot_O60488 [extracellular] + pmet_HMR_1265 [endoplasmic reticulum] -> 10,11-dihydro-LTB4 [endoplasmic reticulum] + ATP [endoplasmic reticulum] + CoA [endoplasmic reticulum] | several | - | ACSL4 | -
arm_HMR_1265_REV: (reversible) (arm) | 10,11-dihydro-LTB4 + ATP + CoA -> pmet_HMR_1265_REV | endoplasmic reticulum | - | ACSL4 or ACSBG1 or ACSL3 or ACSL1 | -
HMR_1265_REVNo1: (reversible) (No1) | 0.0095785 prot_O60488 [extracellular] + pmet_HMR_1265_REV [endoplasmic reticulum] -> 10,11-dihydro-LTB4-CoA [endoplasmic reticulum] + AMP [endoplasmic reticulum] + PPi [endoplasmic reticulum] | several | - | ACSL4 | -
HMR_1265_REVNo2: (reversible) (No2) | 0.0095785 prot_Q96GR2 [extracellular] + pmet_HMR_1265_REV [endoplasmic reticulum] -> 10,11-dihydro-LTB4-CoA [endoplasmic reticulum] + AMP [endoplasmic reticulum] + PPi [endoplasmic reticulum] | several | - | ACSBG1 | -
HMR_1265_REVNo3: (reversible) (No3) | 0.0095785 prot_O95573 [extracellular] + pmet_HMR_1265_REV [endoplasmic reticulum] -> 10,11-dihydro-LTB4-CoA [endoplasmic reticulum] + AMP [endoplasmic reticulum] + PPi [endoplasmic reticulum] | several | - | ACSL3 | -
HMR_1265_REVNo4: (reversible) (No4) | 0.0095785 prot_P33121 [extracellular] + pmet_HMR_1265_REV [endoplasmic reticulum] -> 10,11-dihydro-LTB4-CoA [endoplasmic reticulum] + AMP [endoplasmic reticulum] + PPi [endoplasmic reticulum] | several | - | ACSL1 | -
HMR_1265No2: (No2) | 0.00023148 prot_Q96GR2 [extracellular] + pmet_HMR_1265 [endoplasmic reticulum] -> 10,11-dihydro-LTB4 [endoplasmic reticulum] + ATP [endoplasmic reticulum] + CoA [endoplasmic reticulum] | several | - | ACSBG1 | -
HMR_1265No3: (No3) | 0.00023148 prot_O95573 [extracellular] + pmet_HMR_1265 [endoplasmic reticulum] -> 10,11-dihydro-LTB4 [endoplasmic reticulum] + ATP [endoplasmic reticulum] + CoA [endoplasmic reticulum] | several | - | ACSL3 | -
HMR_1265No4: (No4) | 0.00023148 prot_P33121 [extracellular] + pmet_HMR_1265 [endoplasmic reticulum] -> 10,11-dihydro-LTB4 [endoplasmic reticulum] + ATP [endoplasmic reticulum] + CoA [endoplasmic reticulum] | several | - | ACSL1 | -